One subsystem of AGORA2 Acinetobacter baumannii AB 2008 15 70, a genome-scale metabolic model of Acinetobacter baumannii AB 2008 15 70, version 2.01: 21 reactions and 23 genes.

- FADH2 + Ubiquinone-8 <-> FAD + Ubiquinol-8 in the cytosol. succinate dehyrdogenase (EC 1.3.99.1), encoded by (B755_RS0104355 and B755_RS0104360) or B755_RS0104370 or B755_RS0104365.
- 3-Carboxy-1-hydroxypropyl-ThPP + lipoamide <-> S-Succinyldihydrolipoamide + Thiamine diphosphate in the cytosol. 3-Carboxy-1-hydroxypropyl-ThPP:lipoamide (EC 1.2.4.2), encoded by 1221259.3.814_13.peg or 1221259.3.815_12.peg or 1221259.3.816_11.peg.
- 2-Oxoglutarate + H+ + Thiamine diphosphate -> 3-Carboxy-1-hydroxypropyl-ThPP + CO2 in the cytosol. 2-oxoglutarate dehydrogenase (EC 1.2.4.2), encoded by 1221259.3.814_13.peg or 1221259.3.815_12.peg or 1221259.3.816_11.peg.
- Citrate <-> cis-Aconitate + H2O in the cytosol. aconitase (half-reaction A, Citrate hydro-lyase) (EC 4.2.1.3), encoded by B755_RS0118575 or (B755_RS0118575 and B755_RS0112135).
- cis-Aconitate + H2O <-> Isocitrate in the cytosol. aconitase (half-reaction B, Isocitrate hydro-lyase) (EC 4.2.1.3), encoded by B755_RS0118575 or (B755_RS0118575 and B755_RS0112135).
- Isocitrate + NADP+ -> 2-Oxoglutarate + CO2 + NADPH in the cytosol. Isocitrate Dehydrogenase (NADP) (EC 1.1.1.42), encoded by 1221259.3.3038_7.peg or 1221259.3.3040_10.peg or 1221259.3.3040_10.peg.
- Isocitrate -> glyoxylate + Succinate in the cytosol. Isocitrate lyase (EC 4.1.3.1), encoded by 1221259.3.2133_41.peg.
- FAD + Succinate -> FADH2 + Fumarate in the cytosol. succinate dehydrogenase, no gene assigned.
- Fumarate + Ubiquinol-8 -> Ubiquinone-8 + Succinate in the cytosol. fumarate reductase (EC 1.3.99.1), no gene assigned.
- Ubiquinone-8 + Succinate -> Fumarate + Ubiquinol-8 in the cytosol. succinate dehydrogenase (irreversible) (EC 1.3.5.2), encoded by 1221259.3.820_33.peg or 1221259.3.821_29.peg.
- Fumarate + H2O <-> L-malate in the cytosol. Fumarase (EC 4.2.1.2), encoded by 1221259.3.2603_34.peg or 1221259.3.2708_36.peg.
- FAD + L-malate -> FADH2 + Oxaloacetate in the cytosol. (S)-Malate:FAD oxidoreductase, irreversible, encoded by B755_RS0113275.
- Acetyl-CoA + H2O + Oxaloacetate -> Citrate + CoA + H+ in the cytosol. citrate synthase (EC 2.3.3.1, 2.3.3.16, 2.3.3.3), no gene assigned.
- Citrate + CoA + H+ <-> Acetyl-CoA + H2O + Oxaloacetate in the cytosol. Oxaloacetate synthase, reversible (EC 2.3.3.1, 2.3.3.3, 4.1.3.7), encoded by 1221259.3.822.peg.
- L-malate + NAD+ <-> H+ + NADH + Oxaloacetate in the cytosol. Malate Dehydrogenase (EC 1.1.1.299, 1.1.1.37), encoded by 1221259.3.3854_38.peg.
- L-malate + Ubiquinone-8 -> Oxaloacetate + Ubiquinol-8 in the cytosol. Malate dehydrogenase (ubiquinone 8 as acceptor) (EC 1.1.5.4), encoded by 1221259.3.2463_40.peg.
- L-malate + Menaquinone 8 -> Menaquinol 8 + Oxaloacetate in the cytosol. Malate dehydrogenase (menaquinone 8 as acceptor) (EC 1.1.5.4), encoded by 1221259.3.2463_40.peg.
- L-malate + NAD+ -> CO2 + NADH + Pyruvate in the cytosol. malic enzyme (NAD) (EC 1.1.1.38), encoded by B755_RS0110130.
- Menaquinone 8 + Succinate -> Fumarate + Menaquinol 8 in the cytosol. succinate dehydrogenase (irreversible) (menaquinone8), encoded by 1221259.3.820_33.peg or 1221259.3.821_29.peg.
- ATP + CoA + Succinate <-> ADP + phosphate + Succinyl-CoA in the cytosol. succinyl-CoA synthetase (ADP-forming) (EC 6.2.1.5), encoded by 1221259.3.812_20.peg or 1221259.3.813_21.peg.
- dihydrolipoamide + Succinyl-CoA -> S-Succinyldihydrolipoamide + CoA in the cytosol. succinyl-CoA:enzyme N6-(dihydrolipoyl)lysine S-succinyltransferase, irreversible, encoded by 1221259.3.814_13.peg or 1221259.3.815_12.peg or 1221259.3.816_11.peg.

Subsystem: Citric acid cycle